A KEGG organism pathway
Organism: Campylobacter lari subsp. concheus LMG 11760 (Prokaryotes > Bacteria > Campylobacterota > Campylobacter)
Derived from the reference map by orthology, which does not show that the pathway is active here.
Only part of this genome's gene assignments is listed here.

Reaction sequence 1:
1. Pyruvate => (S)-2-Acetolactate. (S)-2-Acetolactate + CO2 <=> 2 Pyruvate (R00226, EC 2.2.1.6). Catalysed by acetolactate synthase I/II/III large subunit: ilvI (CONCH_0829); acetolactate synthase I/III small subunit: ilvH (CONCH_0828).
2. (S)-2-Acetolactate <=> 3-Hydroxy-3-methyl-2-oxobutanoic acid (R05071, EC 1.1.1.86). Catalysed by ketol-acid reductoisomerase: ilvC (CONCH_0900).
3. 3-Hydroxy-3-methyl-2-oxobutanoic acid => (R)-2,3-Dihydroxy-3-methylbutanoate. (R)-2,3-Dihydroxy-3-methylbutanoate + NADP+ <=> 3-Hydroxy-3-methyl-2-oxobutanoic acid + NADPH + H+ (R04440, EC 1.1.1.86). Catalysed by ketol-acid reductoisomerase: ilvC.
- Alternative to steps 2-3: (S)-2-Acetolactate => (R)-2,3-Dihydroxy-3-methylbutanoate. (R)-2,3-Dihydroxy-3-methylbutanoate + NADP+ <=> (S)-2-Acetolactate + NADPH + H+ (R04439, EC 1.1.1.86). Catalysed by ketol-acid reductoisomerase: ilvC.
4. (R)-2,3-Dihydroxy-3-methylbutanoate => 3-Methyl-2-oxobutanoic acid. (R)-2,3-Dihydroxy-3-methylbutanoate <=> 3-Methyl-2-oxobutanoic acid + H2O (R04441, EC 4.2.1.9). Catalysed by dihydroxy-acid dehydratase: ilvD (CONCH_1486).
5. 3-Methyl-2-oxobutanoic acid <=> L-Valine. L-Valine + 2-Oxoglutarate <=> 3-Methyl-2-oxobutanoic acid + L-Glutamate (R01214, EC 2.6.1.42). Catalysed by branched-chain amino acid aminotransferase: ilvE (CONCH_1350).
6. New starting compound: 2-Oxobutanoate => (S)-2-Aceto-2-hydroxybutanoate. Pyruvate + 2-Oxobutanoate <=> (S)-2-Aceto-2-hydroxybutanoate + CO2 (R08648, EC 2.2.1.6). Catalysed by acetolactate synthase I/II/III large subunit: ilvI; acetolactate synthase I/III small subunit: ilvH.
7. (S)-2-Aceto-2-hydroxybutanoate <=> (R)-3-Hydroxy-3-methyl-2-oxopentanoate (R05069, EC 1.1.1.86). Catalysed by ketol-acid reductoisomerase: ilvC.
8. (R)-3-Hydroxy-3-methyl-2-oxopentanoate => (R)-2,3-Dihydroxy-3-methylpentanoate. (R)-2,3-Dihydroxy-3-methylpentanoate + NADP+ <=> (R)-3-Hydroxy-3-methyl-2-oxopentanoate + NADPH + H+ (R05068, EC 1.1.1.86). Catalysed by ketol-acid reductoisomerase: ilvC.
9. (R)-2,3-Dihydroxy-3-methylpentanoate => (S)-3-Methyl-2-oxopentanoic acid. (R)-2,3-Dihydroxy-3-methylpentanoate <=> (S)-3-Methyl-2-oxopentanoic acid + H2O (R05070, EC 4.2.1.9). Catalysed by dihydroxy-acid dehydratase: ilvD.
10. (S)-3-Methyl-2-oxopentanoic acid <=> L-Isoleucine. L-Isoleucine + 2-Oxoglutarate <=> (S)-3-Methyl-2-oxopentanoic acid + L-Glutamate (R02199, EC 2.6.1.42). Catalysed by branched-chain amino acid aminotransferase: ilvE.

Reaction sequence 2:
1. 5-Phospho-alpha-D-ribose 1-diphosphate => 1-(5-Phospho-D-ribosyl)-ATP. 1-(5-Phospho-D-ribosyl)-ATP + Diphosphate <=> ATP + 5-Phospho-alpha-D-ribose 1-diphosphate (R01071, EC 2.4.2.17). Catalysed by ATP phosphoribosyltransferase: hisG(L) (CONCH_0097).
2. 1-(5-Phospho-D-ribosyl)-ATP => Phosphoribosyl-AMP. 1-(5-Phospho-D-ribosyl)-ATP + H2O <=> Phosphoribosyl-AMP + Diphosphate (R04035, EC 3.6.1.31). Catalysed by phosphoribosyl-AMP cyclohydrolase / phosphoribosyl-ATP pyrophosphohydrolase: hisIE (CONCH_0103).
3. Phosphoribosyl-AMP => 5-(5-Phospho-D-ribosylaminoformimino)-1-(5-phosphoribosyl)-imidazole-4-carboxamide. Phosphoribosyl-AMP + H2O <=> 5-(5-Phospho-D-ribosylaminoformimino)-1-(5-phosphoribosyl)-imidazole-4-carboxamide (R04037, EC 3.5.4.19). Catalysed by phosphoribosyl-AMP cyclohydrolase / phosphoribosyl-ATP pyrophosphohydrolase: hisIE.
4. 5-(5-Phospho-D-ribosylaminoformimino)-1-(5-phosphoribosyl)-imidazole-4-carboxamide <=> N-(5'-Phospho-D-1'-ribulosylformimino)-5-amino-1-(5''-phospho-D-ribosyl)-4-imidazolecarboxamide (R04640, EC 5.3.1.16). Catalysed by phosphoribosylformimino-5-aminoimidazole carboxamide ribotide isomerase: hisA (CONCH_0101).
5. N-(5'-Phospho-D-1'-ribulosylformimino)-5-amino-1-(5''-phospho-D-ribosyl)-4-imidazolecarboxamide => D-erythro-1-(Imidazol-4-yl)glycerol 3-phosphate. N-(5'-Phospho-D-1'-ribulosylformimino)-5-amino-1-(5''-phospho-D-ribosyl)-4-imidazolecarboxamide + L-Glutamine <=> D-erythro-1-(Imidazol-4-yl)glycerol 3-phosphate + 1-(5'-Phosphoribosyl)-5-amino-4-imidazolecarboxamide + L-Glutamate (R04558, EC 4.3.2.10). Catalysed by imidazole glycerol-phosphate synthase subunit HisF: hisF (CONCH_0102), CONCH_1277; imidazole glycerol-phosphate synthase subunit HisH: hisH (CONCH_0100), CONCH_1278.
6. D-erythro-1-(Imidazol-4-yl)glycerol 3-phosphate => 3-(Imidazol-4-yl)-2-oxopropyl phosphate. D-erythro-1-(Imidazol-4-yl)glycerol 3-phosphate <=> 3-(Imidazol-4-yl)-2-oxopropyl phosphate + H2O (R03457, EC 4.2.1.19). Catalysed by imidazoleglycerol-phosphate dehydratase / histidinol-phosphatase: hisBJ (CONCH_0099).
7. 3-(Imidazol-4-yl)-2-oxopropyl phosphate => L-Histidinol phosphate. L-Histidinol phosphate + 2-Oxoglutarate <=> 3-(Imidazol-4-yl)-2-oxopropyl phosphate + L-Glutamate (R03243, EC 2.6.1.9). Catalysed by histidinol-phosphate aminotransferase: hisC (CONCH_1309).
8. L-Histidinol phosphate => L-Histidinol. L-Histidinol phosphate + H2O <=> L-Histidinol + Orthophosphate (R03013, EC 3.1.3.15). Catalysed by imidazoleglycerol-phosphate dehydratase / histidinol-phosphatase: hisBJ.
9. L-Histidinol => L-Histidinal. L-Histidinol + NAD+ <=> L-Histidinal + NADH + H+ (R03012, EC 1.1.1.23). Catalysed by histidinol dehydrogenase: hisD (CONCH_0098).
10. L-Histidinal => L-Histidine. L-Histidinal + H2O + NAD+ <=> L-Histidine + NADH + H+ (R01163, EC 1.1.1.23). Catalysed by histidinol dehydrogenase: hisD.

Reaction sequence 3:
1. Phosphoenolpyruvate + D-Erythrose 4-phosphate => 2-Dehydro-3-deoxy-D-arabino-heptonate 7-phosphate. Phosphoenolpyruvate + D-Erythrose 4-phosphate + H2O <=> 2-Dehydro-3-deoxy-D-arabino-heptonate 7-phosphate + Orthophosphate (R01826, EC 2.5.1.54). Catalysed by 3-deoxy-7-phosphoheptulonate synthase: aroG (CONCH_0943).
2. 2-Dehydro-3-deoxy-D-arabino-heptonate 7-phosphate => 3-Dehydroquinate. 2-Dehydro-3-deoxy-D-arabino-heptonate 7-phosphate <=> 3-Dehydroquinate + Orthophosphate (R03083, EC 4.2.3.4). Catalysed by 3-dehydroquinate synthase: aroB (CONCH_0708).
3. 3-Dehydroquinate => 3-Dehydroshikimate. 3-Dehydroquinate <=> 3-Dehydroshikimate + H2O (R03084, EC 4.2.1.10). Catalysed by 3-dehydroquinate dehydratase II: aroD (CONCH_0228).
4. 3-Dehydroshikimate => Shikimate. Shikimate + NADP+ <=> 3-Dehydroshikimate + NADPH + H+ (R02413, EC 1.1.1.25). Catalysed by shikimate dehydrogenase: aroE (CONCH_0498).
5. Shikimate => Shikimate 3-phosphate. ATP + Shikimate <=> ADP + Shikimate 3-phosphate (R02412, EC 2.7.1.71). Catalysed by shikimate kinase: aroK (CONCH_0540).
6. Shikimate 3-phosphate => 5-O-(1-Carboxyvinyl)-3-phosphoshikimate. Phosphoenolpyruvate + Shikimate 3-phosphate <=> Orthophosphate + 5-O-(1-Carboxyvinyl)-3-phosphoshikimate (R03460, EC 2.5.1.19). Catalysed by 3-phosphoshikimate 1-carboxyvinyltransferase: aroA (CONCH_1152).
7. 5-O-(1-Carboxyvinyl)-3-phosphoshikimate => Chorismate. 5-O-(1-Carboxyvinyl)-3-phosphoshikimate <=> Chorismate + Orthophosphate (R01714, EC 4.2.3.5). Catalysed by chorismate synthase: aroC (CONCH_1436).

Reaction sequence 4:
1. Glycerone phosphate <=> D-Glyceraldehyde 3-phosphate. D-Glyceraldehyde 3-phosphate <=> Glycerone phosphate (R01015, EC 5.3.1.1). Catalysed by triosephosphate isomerase (TIM): tpiA (CONCH_0418).
2. D-Glyceraldehyde 3-phosphate <=> 3-Phospho-D-glyceroyl phosphate. D-Glyceraldehyde 3-phosphate + Orthophosphate + NAD+ <=> 3-Phospho-D-glyceroyl phosphate + NADH + H+ (R01061, EC 1.2.1.12). Catalysed by glyceraldehyde 3-phosphate dehydrogenase (phosphorylating): gapA (CONCH_0420).
3. 3-Phospho-D-glyceroyl phosphate <=> 3-Phospho-D-glycerate. ATP + 3-Phospho-D-glycerate <=> ADP + 3-Phospho-D-glyceroyl phosphate (R01512, EC 2.7.2.3). Catalysed by phosphoglycerate kinase: pgk (CONCH_0419).
4. 3-Phospho-D-glycerate <=> 2-Phospho-D-glycerate. 2-Phospho-D-glycerate <=> 3-Phospho-D-glycerate (R01518, EC 5.4.2.12). Catalysed by 2,3-bisphosphoglycerate-independent phosphoglycerate mutase: pgm (CONCH_0270).
5. 2-Phospho-D-glycerate <=> Phosphoenolpyruvate. 2-Phospho-D-glycerate <=> Phosphoenolpyruvate + H2O (R00658, EC 4.2.1.11). Catalysed by enolase 1/2/3: eno (CONCH_0148).
6. Phosphoenolpyruvate => Pyruvate. ATP + Pyruvate <=> ADP + Phosphoenolpyruvate (R00200, EC 2.7.1.40). Catalysed by pyruvate kinase: pykF (CONCH_0485).

Reaction sequence 5:
1. L-Aspartate => 4-Phospho-L-aspartate. ATP + L-Aspartate <=> ADP + 4-Phospho-L-aspartate (R00480, EC 2.7.2.4). Catalysed by aspartate kinase: lysC (CONCH_0678).
2. 4-Phospho-L-aspartate => L-Aspartate 4-semialdehyde. L-Aspartate 4-semialdehyde + Orthophosphate + NADP+ <=> 4-Phospho-L-aspartate + NADPH + H+ (R02291, EC 1.2.1.11). Catalysed by aspartate-semialdehyde dehydrogenase: asd (CONCH_0532).
3. L-Aspartate 4-semialdehyde => L-Homoserine. L-Homoserine + NAD+ <=> L-Aspartate 4-semialdehyde + NADH + H+ (R01773, EC 1.1.1.3). Catalysed by homoserine dehydrogenase: hom (CONCH_1360). Alternatively: L-Homoserine + NADP+ <=> L-Aspartate 4-semialdehyde + NADPH + H+ (R01775, EC 1.1.1.3). Catalysed by homoserine dehydrogenase: hom.
4. L-Homoserine => O-Phospho-L-homoserine. ATP + L-Homoserine <=> ADP + O-Phospho-L-homoserine (R01771, EC 2.7.1.39). Catalysed by homoserine kinase: thrB (CONCH_0217).
5. O-Phospho-L-homoserine => L-Threonine. O-Phospho-L-homoserine + H2O <=> L-Threonine + Orthophosphate (R01466, EC 4.2.3.1). Catalysed by threonine synthase: thrC (CONCH_0852).

Reaction sequence 6:
1. D-Fructose 6-phosphate + D-Glyceraldehyde 3-phosphate <=> D-Erythrose 4-phosphate + D-Xylulose 5-phosphate (R01067, EC 2.2.1.1). Catalysed by transketolase: tkt (CONCH_0112).
2. D-Erythrose 4-phosphate + D-Fructose 6-phosphate <=> Sedoheptulose 7-phosphate + D-Glyceraldehyde 3-phosphate. Sedoheptulose 7-phosphate + D-Glyceraldehyde 3-phosphate <=> D-Erythrose 4-phosphate + D-Fructose 6-phosphate (R08575, EC 2.2.1.2). Catalysed by transaldolase: tal (CONCH_1316).
3. Sedoheptulose 7-phosphate + D-Glyceraldehyde 3-phosphate <=> D-Ribose 5-phosphate + D-Xylulose 5-phosphate (R01641, EC 2.2.1.1). Catalysed by transketolase: tkt.
4. D-Xylulose 5-phosphate <=> D-Ribulose 5-phosphate. D-Ribulose 5-phosphate <=> D-Xylulose 5-phosphate (R01529, EC 5.1.3.1). Catalysed by ribulose-phosphate 3-epimerase: rpe (CONCH_0982).
5. D-Ribulose 5-phosphate <=> D-Ribose 5-phosphate. D-Ribose 5-phosphate <=> D-Ribulose 5-phosphate (R01056, EC 5.3.1.6). Catalysed by ribose 5-phosphate isomerase B: rpiB (CONCH_0694).

Reaction sequence 7:
1. 3-Phospho-D-glycerate <=> 3-Phosphonooxypyruvate. 3-Phospho-D-glycerate + NAD+ <=> 3-Phosphonooxypyruvate + NADH + H+ (R01513, EC 1.1.1.95). Catalysed by D-3-phosphoglycerate dehydrogenase / 2-oxoglutarate reductase: serA (CONCH_1148).
2. 3-Phosphonooxypyruvate <=> O-Phospho-L-serine. O-Phospho-L-serine + 2-Oxoglutarate <=> 3-Phosphonooxypyruvate + L-Glutamate (R04173, EC 2.6.1.52). Catalysed by phosphoserine aminotransferase: serC (CONCH_1300).
3. O-Phospho-L-serine => L-Serine. O-Phospho-L-serine + H2O <=> L-Serine + Orthophosphate (R00582, EC 3.1.3.3). Catalysed by phosphoserine phosphatase: serB (CONCH_1317).

Reaction sequence 8:
1. Carbamoyl phosphate + L-Ornithine => L-Citrulline. Carbamoyl phosphate + L-Ornithine <=> Orthophosphate + L-Citrulline (R01398, EC 2.1.3.3). Catalysed by ornithine carbamoyltransferase: argF (CONCH_0599).
2. L-Citrulline + L-Aspartate => N-(L-Arginino)succinate. ATP + L-Citrulline + L-Aspartate <=> AMP + Diphosphate + N-(L-Arginino)succinate (R01954, EC 6.3.4.5). Catalysed by argininosuccinate synthase: argG (CONCH_0768).
3. N-(L-Arginino)succinate => L-Arginine + Fumarate. N-(L-Arginino)succinate <=> Fumarate + L-Arginine (R01086, EC 4.3.2.1). Catalysed by argininosuccinate lyase: argH (CONCH_0277).

Reaction sequence 9:
1. L-Serine => O-Acetyl-L-serine. L-Serine + Acetyl-CoA <=> O-Acetyl-L-serine + CoA (R00586, EC 2.3.1.30). Catalysed by serine O-acetyltransferase: CONCH_0312, cysE (CONCH_0761).
2. O-Acetyl-L-serine + Hydrogen sulfide => L-Cysteine. O-Acetyl-L-serine + Hydrogen sulfide <=> L-Cysteine + Acetate (R00897, EC 2.5.1.47). Catalysed by cysteine synthase: cysK (CONCH_1185).

Reaction sequence 10 (genes listed for only part of it):
1. L-Aspartate => 4-Phospho-L-aspartate. Reaction R00480 (lysC), as in step 1 of reaction sequence 5.
2. 4-Phospho-L-aspartate => L-Aspartate 4-semialdehyde. Reaction R02291 (asd), as in step 2 of reaction sequence 5.
3. L-Aspartate 4-semialdehyde => (2S,4S)-4-Hydroxy-2,3,4,5-tetrahydrodipicolinate. L-Aspartate 4-semialdehyde + Pyruvate <=> (2S,4S)-4-Hydroxy-2,3,4,5-tetrahydrodipicolinate + H2O (R10147, EC 4.3.3.7). Catalysed by 4-hydroxy-tetrahydrodipicolinate synthase: dapA (CONCH_0635).
4. (2S,4S)-4-Hydroxy-2,3,4,5-tetrahydrodipicolinate => 2,3,4,5-Tetrahydrodipicolinate. 2,3,4,5-Tetrahydrodipicolinate + NAD+ + H2O <=> (2S,4S)-4-Hydroxy-2,3,4,5-tetrahydrodipicolinate + NADH + H+ (R04198, EC 1.17.1.8). Catalysed by 4-hydroxy-tetrahydrodipicolinate reductase: dapB (CONCH_1355). Alternatively: 2,3,4,5-Tetrahydrodipicolinate + NADP+ + H2O <=> (2S,4S)-4-Hydroxy-2,3,4,5-tetrahydrodipicolinate + NADPH + H+ (R04199, EC 1.17.1.8). Catalysed by 4-hydroxy-tetrahydrodipicolinate reductase: dapB.
5. 2,3,4,5-Tetrahydrodipicolinate => N-Succinyl-2-L-amino-6-oxoheptanedioate. Succinyl-CoA + 2,3,4,5-Tetrahydrodipicolinate + H2O <=> CoA + N-Succinyl-2-L-amino-6-oxoheptanedioate (R04365, EC 2.3.1.117). Catalysed by 2,3,4,5-tetrahydropyridine-2,6-dicarboxylate N-succinyltransferase: dapD (CONCH_0249).
6. N-Succinyl-2-L-amino-6-oxoheptanedioate => N-Succinyl-LL-2,6-diaminoheptanedioate. Reaction R04475.
7. N-Succinyl-LL-2,6-diaminoheptanedioate => LL-2,6-Diaminoheptanedioate. N-Succinyl-LL-2,6-diaminoheptanedioate + H2O <=> Succinate + LL-2,6-Diaminoheptanedioate (R02734, EC 3.5.1.18). Catalysed by succinyl-diaminopimelate desuccinylase: dapE (CONCH_1105).
8. LL-2,6-Diaminoheptanedioate <=> meso-2,6-Diaminoheptanedioate (R02735, EC 5.1.1.7). Catalysed by diaminopimelate epimerase: dapF (CONCH_0053).
9. meso-2,6-Diaminoheptanedioate => L-Lysine. meso-2,6-Diaminoheptanedioate <=> L-Lysine + CO2 (R00451, EC 4.1.1.20). Catalysed by diaminopimelate decarboxylase: lysA (CONCH_1312).

Reaction sequence 11:
1. Chorismate <=> Prephenate (R01715, EC 5.4.99.5). Catalysed by chorismate mutase / prephenate dehydratase: pheA (CONCH_1310).
2. Prephenate => 3-(4-Hydroxyphenyl)pyruvate. Prephenate + NAD+ <=> 3-(4-Hydroxyphenyl)pyruvate + CO2 + NADH + H+ (R01728, EC 1.3.1.12). Catalysed by prephenate dehydrogenase: tyrA (CONCH_0213).
3. 3-(4-Hydroxyphenyl)pyruvate => L-Tyrosine. L-Tyrosine + 2-Oxoglutarate <=> 3-(4-Hydroxyphenyl)pyruvate + L-Glutamate (R00734, EC 2.6.1.1, 2.6.1.9). Catalysed by aspartate aminotransferase: aspB (CONCH_0590); histidinol-phosphate aminotransferase: hisC.

Further reactions:
- L-Cystathionine => L-Homocysteine. L-Cystathionine + H2O <=> L-Homocysteine + Ammonia + Pyruvate (R01286, EC 4.4.1.13). Catalysed by cysteine-S-conjugate beta-lyase: metC (CONCH_0282).
- L-Threonine => 2-Oxobutanoate. L-Threonine <=> 2-Oxobutanoate + Ammonia (R00996, EC 4.3.1.19). Catalysed by threonine dehydratase: ilvA (CONCH_0917).
- L-Methionine => S-Adenosyl-L-methionine. Orthophosphate + Diphosphate + S-Adenosyl-L-methionine <=> ATP + L-Methionine + H2O (R00177, EC 2.5.1.6). Catalysed by S-adenosylmethionine synthetase: metK (CONCH_1005).
- 1-(2-Carboxyphenylamino)-1-deoxy-D-ribulose 5-phosphate => Indoleglycerol phosphate. 1-(2-Carboxyphenylamino)-1-deoxy-D-ribulose 5-phosphate <=> Indoleglycerol phosphate + CO2 + H2O (R03508, EC 4.1.1.48). Catalysed by indole-3-glycerol phosphate synthase: CONCH_0878.
- Indoleglycerol phosphate => L-Tryptophan. L-Serine + Indoleglycerol phosphate <=> L-Tryptophan + D-Glyceraldehyde 3-phosphate + H2O (R02722, EC 4.2.1.20). Catalysed by tryptophan synthase beta chain: trpB (CONCH_1296).
- D-Fructose 1,6-bisphosphate <=> D-Glyceraldehyde 3-phosphate. D-Fructose 1,6-bisphosphate <=> Glycerone phosphate + D-Glyceraldehyde 3-phosphate (R01068, EC 4.1.2.13). Catalysed by fructose-bisphosphate aldolase, class II: fbaA (CONCH_0863).
- (S)-1-Pyrroline-5-carboxylate => L-Proline. L-Proline + NADP+ <=> (S)-1-Pyrroline-5-carboxylate + NADPH + H+ (R01251, EC 1.5.1.2). Catalysed by pyrroline-5-carboxylate reductase: proC (CONCH_0910).
- Prephenate => Phenylpyruvate. Prephenate <=> Phenylpyruvate + H2O + CO2 (R01373, EC 4.2.1.51). Catalysed by chorismate mutase / prephenate dehydratase: pheA.
- Phenylpyruvate => L-Phenylalanine. L-Phenylalanine + 2-Oxoglutarate <=> Phenylpyruvate + L-Glutamate (R00694, EC 2.6.1.1, 2.6.1.9). Catalysed by aspartate aminotransferase: aspB; histidinol-phosphate aminotransferase: hisC.
- L-Arogenate => L-Phenylalanine. L-Arogenate <=> L-Phenylalanine + H2O + CO2 (R00691, EC 4.2.1.51). Catalysed by chorismate mutase / prephenate dehydratase: pheA.
- D-Ribose 5-phosphate => 5-Phospho-alpha-D-ribose 1-diphosphate. ATP + D-Ribose 5-phosphate <=> AMP + 5-Phospho-alpha-D-ribose 1-diphosphate (R01049, EC 2.7.6.1). Catalysed by ribose-phosphate pyrophosphokinase: prs (CONCH_1221).
- Pyruvate => Oxaloacetate. ATP + Pyruvate + HCO3- <=> ADP + Orthophosphate + Oxaloacetate (R00344, EC 6.4.1.1). Catalysed by pyruvate carboxylase subunit A: pycA (CONCH_0594); pyruvate carboxylase subunit B: pycB (CONCH_1157).
- 3-Methyl-2-oxobutanoic acid => alpha-Isopropylmalate. alpha-Isopropylmalate + CoA <=> Acetyl-CoA + 3-Methyl-2-oxobutanoic acid + H2O (R01213, EC 2.3.3.13). Catalysed by 2-isopropylmalate synthase: CONCH_0782.
- L-Aspartate <=> Oxaloacetate. L-Aspartate + 2-Oxoglutarate <=> Oxaloacetate + L-Glutamate (R00355, EC 2.6.1.1). Catalysed by aspartate aminotransferase: aspB.
- L-Glutamate => L-Glutamine. ATP + L-Glutamate + Ammonia <=> ADP + Orthophosphate + L-Glutamine (R00253, EC 6.3.1.2). Catalysed by glutamine synthetase: glnA (CONCH_0960).
- Glycine <=> L-Serine. 5,10-Methylenetetrahydrofolate + Glycine + H2O <=> Tetrahydrofolate + L-Serine (R00945, EC 2.1.2.1). Catalysed by glycine hydroxymethyltransferase: glyA (CONCH_0495).
- L-Serine => Pyruvate. L-Serine <=> Pyruvate + Ammonia (R00220, EC 4.3.1.17, 4.3.1.19). Catalysed by L-serine dehydratase: sdaA (CONCH_0085); threonine dehydratase: ilvA.
- (S)-1-Pyrroline-5-carboxylate => L-Proline. L-Proline + NAD+ <=> (S)-1-Pyrroline-5-carboxylate + NADH + H+ (R01248, EC 1.5.1.2). Catalysed by pyrroline-5-carboxylate reductase: proC.
- O-Phospho-L-serine => L-Cysteine. O-Phospho-L-serine + Hydrogen sulfide <=> L-Cysteine + Orthophosphate (R07274, EC 2.5.1.47). Catalysed by cysteine synthase: cysK.
- L-Histidinol => L-Histidine. L-Histidinol + 2 NAD+ + H2O <=> L-Histidine + 2 NADH + 2 H+ (R01158, EC 1.1.1.23). Catalysed by histidinol dehydrogenase: hisD.
- L-Leucine <=> 4-Methyl-2-oxopentanoate. L-Leucine + 2-Oxoglutarate <=> 4-Methyl-2-oxopentanoate + L-Glutamate (R01090, EC 2.6.1.42). Catalysed by branched-chain amino acid aminotransferase: ilvE.

This pathway is Biosynthesis of amino acids - Campylobacter lari subsp. concheus LMG 11760.
KEGG pathway cll01230
Class: Pathway map

This map presents a modular architecture of the biosynthesis pathways of twenty amino acids, which may be viewed as consisting of the core part and its extensions. The core part is the KEGG module for conversion of three-carbon compounds from glyceraldehyde-3P to pyruvate, together with the pathways around serine and glycine. This KEGG module is the most conserved one in the KEGG MODULE database and is found in almost all the completely sequenced genomes. The extensions are the pathways containing the reaction modules RM001, RM033, RM032, and RM002 for biosynthesis of branched-chain amino acids (left) and basic amino acids (bottom), and the pathways for biosynthesis of histidine and aromatic amino acids (top right). It is interesting to note that the so-called essential amino acids that cannot be synthesized in human and other organisms generally appear in these extensions. Furthermore, the bottom extension of basic amino acids appears to be most divergent containing multiple pathways for lysine biosynthesis and multiple gene sets for arginine biosynthesis.

Modules complete in this genome:
- Valine/isoleucine biosynthesis, pyruvate => valine / 2-oxobutanoate => isoleucine (M00019)
- Serine biosynthesis, glycerate-3P => serine (M00020)
- Cysteine biosynthesis, serine => cysteine (M00021)
- Shikimate pathway, phosphoenolpyruvate + erythrose-4P => chorismate (M00022)
- Histidine biosynthesis, PRPP => histidine (M00026)
- Glycolysis, core module involving three-carbon compounds (M00002)
- PRPP biosynthesis, ribose-5P => PRPP (M00005)
- Pentose phosphate pathway, non-oxidative phase, fructose-6P => ribose-5P (M00007)
- Threonine biosynthesis, aspartate => homoserine => threonine (M00018)
- Isoleucine biosynthesis, threonine => 2-oxobutanoate => isoleucine (M00570)
- Arginine biosynthesis, ornithine => arginine (M00844)
